One subsystem of Kineococcus_radiotolerans_SRS30216_SEED_model (yw595/SEED), a genome-scale metabolic model of Kineococcus radiotolerans SRS30216 = ATCC BAA-149: 3 reactions and 3 genes.

1. ATP:pyruvate O2-phosphotransferase, EC 2.7.1.40
   ATP + Pyruvate ⇌ ADP + Phosphoenolpyruvate  (cytosol)
   Genes: peg.4489

2. GTP:oxaloacetate carboxy-lyase (transphosphorylating), EC 4.1.1.32
   Oxaloacetate + GTP + H+ → CO2 + GDP + Phosphoenolpyruvate  (cytosol)
   Genes: peg.2541

3. ATP:pyruvate,water phosphotransferase, EC 2.7.9.2
   H2O + ATP + Pyruvate → Phosphate + AMP + Phosphoenolpyruvate + H+  (cytosol)
   Genes: peg.504

Subsystem: Pyruvate metabolism I: anaplerotic reactions, PEP